Pathway: Proteasome - Methanonatronarchaeum sp. AMET6-2
KEGG pathway meam03050
Organism: Methanonatronarchaeum sp. AMET6-2 (Prokaryotes > Archaea > Methanobacteriota > Methanonatronarchaeum)
Projected from a reference pathway through KEGG orthologs, so not all of it need apply to this organism.
Class: Genetic Information Processing > Folding, sorting and degradation

[Genes]
  MU439_03280: proteasome-activating nucleotidase [K03420]
  psmA (MU439_04935): archaeal proteasome endopeptidase complex subunit alpha [K03432; EC 3.4.25.1]
  psmB (MU439_05330): archaeal proteasome endopeptidase complex subunit beta [K03433; EC 3.4.25.1]
